One subsystem of AGORA2 Salmonella enterica subsp enterica serovar Heidelberg str B182, a genome-scale metabolic model of Salmonella enterica subsp enterica serovar Heidelberg str B182, version 2.01: 46 reactions and 72 genes.

1. 1-Pyrroline-4-hydroxy-2-carboxylate aminohydrolase (decyclizing), EC 3.5.4.22
   1-Pyrroline-4-hydroxy-2-carboxylate + H2O + H+ ⇌ 2,5-Dioxopentanoate + Ammonium  (cytosol)
   Genes: SU5_RS05960

2. 5-deoxyadenosine nuclosidase
   5-Deoxyadenosine + H2O → 5-deoxyribose + Adenine  (cytosol)

3. acetylornithine transaminase, EC 2.6.1.11
   N(2)-acetyl-L-ornithine + 2-Oxoglutarate ⇌ 2-acetamido-5-oxopentanoate + L-glutamate  (cytosol)
   Genes: 1160717.4.226_7.peg

4. glutamate 5-kinase, EC 2.7.2.11
   ATP + L-glutamate → ADP + L-Glutamate 5-phosphate  (cytosol)
   Genes: 1160717.4.1040.peg

5. Glutamate-5-semialdehyde dehydrogenase, reversible, EC 1.2.1.41
   L-Glutamate 5-phosphate + H+ + NADPH ⇌ L-Glutamate 5-semialdehyde + NADP+ + phosphate  (cytosol)
   Genes: 1160717.4.1041.peg

6. ornithine transacetylase, EC 2.3.1.35
   N(2)-acetyl-L-ornithine + L-glutamate ⇌ N-acetyl-L-glutamate(2-) + Ornithine  (cytosol)
   Genes: 1160717.4.225_17.peg

7. acetylglutamate kinase, EC 2.7.2.8
   N-acetyl-L-glutamate(2-) + ATP → N-acetyl-L-gamma-glutamyl phosphate(3-) + ADP  (cytosol)
   Genes: (WP_001068659.1 or SU5_RS01175) or (SU5_RS01175 or WP_001068659.1)

8. L-Arginine:glycine amidinotransferase
   4-Aminobutanoate + L-arginine ⇌ 4-Guanidinobutanoate + Ornithine  (cytosol)
   Genes: SU5_RS01145 or WP_001072435.1 or SU5_RS16315 or WP_000130175.1 or SU5_RS03535

9. 4-Guanidinobutanoate amidinohydrolase
   4-Guanidinobutanoate + H2O ⇌ 4-Aminobutanoate + Urea  (cytosol)
   Genes: SU5_RS20245 or WP_001180691.1

10. Adenosylmethionine Decarboxylase, EC 4.1.1.50
   S-Adenosyl-L-methionine + H+ → S-Adenosylmethioninamine + CO2  (cytosol)
   Genes: SU5_RS04365

11. allophanate hydrolase, EC 3.5.1.54
   Allophanate + H2O + 3 H+ → 2 CO2 + 2 Ammonium  (cytosol)
   Genes: SU5_RS07440 and SU5_RS07445

12. amidase, EC 3.5.1.4
   4-Guanidinobutanamide + H2O → 4-Guanidinobutanoate + Ammonium  (cytosol)
   Genes: SU5_RS07025 or SU5_RS05130

13. amidase, EC 3.5.1.4
   H2O + 2-Phenylacetamide → Ammonium + phenylacetate  (cytosol)
   Genes: SU5_RS07025 or SU5_RS05130

14. amidase, EC 3.5.1.4
   Acetamide + H2O → Acetate + Ammonium  (cytosol)
   Genes: SU5_RS05130 or SU5_RS07025

15. amidase, EC 3.5.1.4
   Acrylamide + H2O → acrylate + Ammonium  (cytosol)
   Genes: SU5_RS05130 or SU5_RS07025

16. Arginine deiminase, EC 3.5.3.6
   L-arginine + H2O → L-citrulline + Ammonium  (cytosol)
   Genes: (SU5_RS02825 or WP_000410844.1) or (WP_000410844.1 or SU5_RS02825)

17. arginine decarboxylase, EC 4.1.1.19
   L-arginine + H+ → agmatinium(2+) + CO2  (cytosol)
   Genes: SU5_RS02060 or SU5_RS19030 or (WP_000978689.1 or WP_001278580.1)

18. agmatinase, EC 3.5.3.11
   agmatinium(2+) + H2O → Putrescine + Urea  (cytosol)
   Genes: WP_000105550.1 or SU5_RS18985

19. Spermidine:putrescine 4-aminobutyltransferase
   Putrescine + Spermidine ⇌ trimethylenediaminium + Homospermidine  (cytosol)
   Genes: WP_000197216.1 or SU5_RS01095

20. Putrescine:putrescine 4-aminobutyltransferase (ammonia-forming)
   2 Putrescine ⇌ Homospermidine + Ammonium  (cytosol)
   Genes: SU5_RS01095 or WP_000197216.1

21. Putrescine Transaminase, EC 2.6.1.29
   2-Oxoglutarate + Putrescine → 4-Aminobutanal + L-glutamate  (cytosol)
   Genes: SU5_RS19695 or WP_000581216.1

22. Arginine racemase
   L-arginine ⇌ D-arginine  (cytosol)
   Genes: SU5_RS00510 or SU5_RS15805

23. Arginine succinyltransferase, EC 2.3.1.109
   L-arginine + Succinyl-CoA → CoA + H+ + N2-Succinyl-L-arginine  (cytosol)
   Genes: SU5_RS10335 or WP_001263889.1

24. Succinylarginine dihydrolase, EC 2.6.1.69
   2 H2O + 2 H+ + N2-Succinyl-L-arginine → CO2 + 2 Ammonium + N2-Succinyl-L-ornithine  (cytosol)
   Genes: (SU5_RS10345 or WP_000123951.1) or (WP_000410844.1 or SU5_RS02825)

25. Succinylornithine transaminase, EC 2.6.1.81
   2-Oxoglutarate + N2-Succinyl-L-ornithine → L-glutamate + N2-Succinyl-L-glutamate 5-semialdehyde  (cytosol)
   Genes: SU5_RS10330

26. Succinylglutamic semialdehyde dehydrogenase, EC 1.2.1.71
   H2O + NAD+ + N2-Succinyl-L-glutamate 5-semialdehyde → 2 H+ + NADH + N2-Succinyl-L-glutamate  (cytosol)
   Genes: SU5_RS10340

27. Succinylglutamate desuccinylase, EC 3.5.1.96
   H2O + N2-Succinyl-L-glutamate → L-glutamate + Succinate  (cytosol)
   Genes: (WP_000368459.1 or SU5_RS10350) or (SU5_RS10350 or WP_000368459.1)

28. Carbamate kinase, EC 2.7.2.2
   ATP + CO2 + Ammonium ⇌ ADP + Carbamoyl phosphate + 2 H+  (cytosol)
   Genes: WP_000855337.1 or SU5_RS02820 or SU5_RS06540 or WP_000428751.1

29. N-acetylornithine carbamoyltransferase, EC 2.1.3.9
   N(2)-acetyl-L-ornithine + Carbamoyl phosphate → N-Acetyl-L-citrulline + phosphate  (cytosol)
   Genes: SU5_RS16320 or SU5_RS18975 or WP_000098648.1 or WP_001103265.1 or WP_000593035.1 or WP_000087326.1

30. Creatinine iminohydrolase
   creatinine + H2O + H+ ⇌ N-Methylhydantoin + Ammonium  (cytosol)
   Genes: WP_001176284.1 or SU5_RS12400

31. Diamine oxidase
   1,5-Diaminopentane + H2O + O2 → 5-Aminopentanal + Hydrogen peroxide + Ammonium  (cytosol)
   Genes: WP_001094307.1

32. L-Erythro-4-Hydroxyglutamate:2-Oxoglutarate Aminotransferase, EC 2.6.1.1
   2-Oxoglutarate + erythro-4-hydroxy-L-glutamate(1-) → 4-hydroxy-2-oxoglutarate(2-) + L-glutamate  (cytosol)
   Genes: WP_000462653.1 or SU5_RS08700

33. 2-dehydro-3-deoxy-phosphogluconate aldolase, EC 4.1.2.14
   4-hydroxy-2-oxoglutarate(2-) ⇌ glyoxylate + Pyruvate  (cytosol)
   Genes: (SU5_RS13265 and (SU5_RS22400 or SU5_RS13265 or SU5_RS02725)) or (SU5_RS02725 or SU5_RS13265 or SU5_RS22400)

34. gamma-glutamyl-gamma aminobutyric acid dehydrogenase, EC 1.2.1.-
   gamma-glutamyl-gamma-butyraldehyde + H2O + NADP+ ⇌ gamma-glutamyl-gamma aminobutyric acid + 2 H+ + NADPH  (cytosol)
   Genes: WP_001289138.1 or SU5_RS21260 or WP_000799940.1

35. Gamma-glutamyl-gamma aminobutyric acid dehydrogenase, NAD, EC 1.2.1.-
   gamma-glutamyl-gamma-butyraldehyde + H2O + NAD+ ⇌ gamma-glutamyl-gamma aminobutyric acid + 2 H+ + NADH  (cytosol)
   Genes: WP_000799940.1 or WP_001289138.1 or SU5_RS21260

36. S-Adenosyl-L-methionine:[myelin-basic-protein]-arginine N-omega methyltransferase
   S-Adenosyl-L-methionine + [Myeline basic protein] L-arginine ⇌ S-Adenosyl-L-homocysteine + H+ + [Myeline basic protein] N(omega)-methyl-L-arginine  (cytosol)
   Genes: WP_000095956.1

37. N-Methylputrescine Hydrolase
   H2O + N-methylputrescinium(2+) + O2 → 4-Methylaminobutanal + Hydrogen peroxide + Ammonium  (cytosol)
   Genes: WP_001094307.1

38. methylthioadenosine nucleosidase, EC 3.2.2.16
   5-Methylthioadenosine + H2O → 5-Methylthio-D-ribose + Adenine  (cytosol)
   Genes: SU5_RS04610 and SU5_RS04610

39. L-ProlineNADP+ 5-oxidoreductase, EC 1.5.1.2
   NADP+ + L-proline ⇌ 1-Pyrroline-5-carboxylate + 2 H+ + NADPH  (cytosol)
   Genes: WP_000412193.1 or SU5_RS05805

40. L-ProlineNAD+ 5-Oxidoreductase, EC 1.5.1.2, 1.5.99.8
   NAD+ + L-proline → 1-Pyrroline-5-carboxylate + 2 H+ + NADH  (cytosol)
   Genes: SU5_RS05805 or WP_000412193.1

41. Proline Dehydrogenase, EC 1.5.-.-, 1.5.99.8
   FAD + L-proline → 1-Pyrroline-5-carboxylate + FADH2 + H+  (cytosol)
   Genes: SU5_RS09380 or SU5_RS23825

42. Proline dehydrogenase (trans-4-Hydroxy-L-proline), EC 1.5.99.8
   trans-4-hydroxy-L-proline + FAD ⇌ L-1-Pyrroline-3-hydroxy-5-carboxylate + FADH2 + H+  (cytosol)
   Genes: SU5_RS23825 or SU5_RS09380

43. Glutathionylspermidine amidase, EC 3.5.1.78
   Glutathionylspermidine + H2O → Reduced glutathione + Spermidine  (cytosol)
   Genes: SU5_RS19295

44. Glutathionylspermidine synthetase, EC 6.3.1.8
   ATP + Reduced glutathione + Spermidine → ADP + Glutathionylspermidine + H+ + phosphate  (cytosol)
   Genes: SU5_RS19295 or WP_000442833.1

45. Spermidine acetyltransferase, EC 2.3.1.57
   Acetyl-CoA + Spermidine → N(1)-acetylspermidinium(2+) + CoA + H+  (cytosol)
   Genes: SU5_RS11320 or WP_000199997.1

46. Spermidine acetyltransferase (N8), EC 2.3.1.57, 2.6.1.29
   Acetyl-CoA + Spermidine → CoA + H+ + N(8)-acetylspermidinium(2+)  (cytosol)
   Genes: WP_000199997.1 or SU5_RS11320

Subsystem: Arginine and proline metabolism